One subsystem of SRR9220757.asm1 (Gibbons-Lab/2021_microbiome_course_data), a genome-scale metabolic model of an organism or community that the file does not name: 94 reactions and 15 genes.
The model file names no subsystems; reactions are grouped by the subsystem or pathway that their identifiers have in BiGG, VMH, KEGG or MetaCyc, so a group may be only a fragment of its pathway.

- 2-Acyl-sn-glycero-3-phosphoethanolamine (n-C14:1) + ATP + Tetradecenoate (n-C14:1) => AMP + Phosphatidylethanolamine (ditetradec-7-enoyl, n-C14:1) + Diphosphate in the cytosol. 2-acyl-glycerophospho-ethanolamine acyltransferase (n-C14:1), no gene assigned.
- Dodecanoyl-ACP (n-C12:0ACP) + H+ + Phosphate => Acyl carrier protein + Dodecanoly-phosphate (n-C12:0) in the cytosol. Acyl-(acyl carrier protein):phosphate acyltransferase (C12:0), encoded by k141_28_73 or (k141_28_72 and k141_28_73).
- Dodecanoly-phosphate (n-C12:0) + Glycerol 3-phosphate => 1-dodecanoyl-sn-glycerol 3-phosphate + H+ + Phosphate in the cytosol. Acyl-phosphate:glycerol-3-phosphate acyltransferase (C12:0), encoded by k141_15_45.
- 1-dodecanoyl-sn-glycerol 3-phosphate + Dodecanoyl-ACP (n-C12:0ACP) => Acyl carrier protein + 1,2-didodecanoyl-sn-glycerol 3-phosphate in the cytosol. 1-tetradecanoyl-sn-glycerol 3-phosphate O-acyltransferase (n-C12:0) (EC 2.3.1.51), no gene assigned.
- CTP + H+ + 1,2-didodecanoyl-sn-glycerol 3-phosphate => CDP-1,2-didodecanoylglycerol + Diphosphate in the cytosol. CDP-diacylglycerol synthetase (n-C12:0) (EC 2.7.7.41), encoded by k141_55_51.
- CDP-1,2-didodecanoylglycerol + Glycerol 3-phosphate => CMP + H+ + Phosphatidylglycerophosphate (didodecanoyl, n-C12:0) in the cytosol. Phosphatidylglycerol synthase (n-C12:0) (EC 2.7.8.5), encoded by k141_10_84 or k141_39_86.
- H2O + Phosphatidylglycerophosphate (didodecanoyl, n-C12:0) => Phosphatidylglycerol (didodecanoyl, n-C12:0) + Phosphate in the cytosol. Phosphatidylglycerol phosphate phosphatase (n-C14:0) (EC 3.1.3.27), no gene assigned.
- H+ + Phosphate + Cis-tetradec-7-enoyl-[acyl-carrier protein] (n-C14:1) => Acyl carrier protein + Tetradecanoyl-phosphate (n-C14:1) in the cytosol. Acyl-(acyl carrier protein):phosphate acyltransferase (C14:1), encoded by k141_28_73 or (k141_28_72 and k141_28_73).
- Glycerol 3-phosphate + Tetradecanoyl-phosphate (n-C14:1) => 1-tetradec-7-enoyl-sn-glycerol 3-phosphate + H+ + Phosphate in the cytosol. Acyl-phosphate:glycerol-3-phosphate acyltransferase (C14:1), encoded by k141_15_45.
- 1-tetradec-7-enoyl-sn-glycerol 3-phosphate + Cis-tetradec-7-enoyl-[acyl-carrier protein] (n-C14:1) => Acyl carrier protein + 1,2-ditetradec-7-enoyl-sn-glycerol 3-phosphate in the cytosol. 1-tetradec-7-enoyl-sn-glycerol 3-phosphate O-acyltransferase (n-C14:1) (EC 2.3.1.51), no gene assigned.
- CTP + H+ + 1,2-ditetradec-7-enoyl-sn-glycerol 3-phosphate => CDP-1,2-ditetradec-7-enoylglycerol + Diphosphate in the cytosol. CDP-diacylglycerol synthetase (n-C14:1) (EC 2.7.7.41), encoded by k141_55_51.
- CDP-1,2-ditetradec-7-enoylglycerol + Glycerol 3-phosphate => CMP + H+ + Phosphatidylglycerophosphate (ditetradec-7-enoyl, n-C14:1) in the cytosol. Phosphatidylglycerol synthase (n-C14:1), encoded by k141_10_84 or k141_39_86.
- H2O + Phosphatidylglycerophosphate (ditetradec-7-enoyl, n-C14:1) => Phosphatidylglycerol (ditetradec-7-enoyl, n-C14:1) + Phosphate in the cytosol. Phosphatidylglycerol phosphate phosphatase (n-C14:1), no gene assigned.
- H+ + Cis-hexadec-9-enoyl-[acyl-carrier protein] (n-C16:1) + Phosphate => Acyl carrier protein + Hexadecanoyl-phosphate (n-C16:1) in the cytosol. Acyl-(acyl carrier protein):phosphate acyltransferase (C16:1), encoded by k141_28_73 or (k141_28_72 and k141_28_73).
- Glycerol 3-phosphate + Hexadecanoyl-phosphate (n-C16:1) => 1-hexadec-9-enoyl-sn-glycerol 3-phosphate + H+ + Phosphate in the cytosol. Acyl-phosphate:glycerol-3-phosphate acyltransferase (C16:1), encoded by k141_15_45.
- 1-hexadec-9-enoyl-sn-glycerol 3-phosphate + Cis-hexadec-9-enoyl-[acyl-carrier protein] (n-C16:1) => Acyl carrier protein + 1,2-dihexadec-9-enoyl-sn-glycerol 3-phosphate in the cytosol. 1-hexadec-7-enoyl-sn-glycerol 3-phosphate O-acyltransferase (n-C16:1) (EC 2.3.1.51), no gene assigned.
- CTP + H+ + 1,2-dihexadec-9-enoyl-sn-glycerol 3-phosphate => CDP-1,2-dihexadec-9-enoylglycerol + Diphosphate in the cytosol. CDP-diacylglycerol synthetase (n-C16:1) (EC 2.7.7.41), encoded by k141_55_51.
- CDP-1,2-dihexadec-9-enoylglycerol + Glycerol 3-phosphate => CMP + H+ + Phosphatidylglycerophosphate (dihexadec-9-enoyl, n-C16:1) in the cytosol. Phosphatidylglycerol synthase (n-C16:1) (EC 2.7.8.5), encoded by k141_10_84 or k141_39_86.
- H2O + Phosphatidylglycerophosphate (dihexadec-9-enoyl, n-C16:1) => Phosphatidylglycerol (dihexadec-9-enoyl, n-C16:1) + Phosphate in the cytosol. Phosphatidylglycerol phosphate phosphatase (n-C16:1) (EC 3.1.3.27), no gene assigned.
- H2O + 1,2-dihexadec-9-enoyl-sn-glycerol 3-phosphate => 1,2-Diacyl-sn-glycerol (dihexadec-9-enoyl, n-C16:1) + Phosphate in the cytosol. Phosphatidate phosphatase (n-C16:1), encoded by k141_39_15.
- 1,2-Diacyl-sn-glycerol (dihexadec-9-enoyl, n-C16:1) + ATP => ADP + H+ + 1,2-dihexadec-9-enoyl-sn-glycerol 3-phosphate in the cytosol. Diacylglycerol kinase (n-C16:1), encoded by k141_58_313.
- 1,2-Diacyl-sn-glycerol (ditetradecanoyl, n-C14:0) + ATP => ADP + H+ + 1,2-ditetradecanoyl-sn-glycerol 3-phosphate in the cytosol. Diacylglycerol kinase (n-C14:0), encoded by k141_58_313.
- CTP + H+ + 1,2-ditetradecanoyl-sn-glycerol 3-phosphate => CDP-1,2-ditetradecanoylglycerol + Diphosphate in the cytosol. CDP-diacylglycerol synthetase (n-C14:0) (EC 2.7.7.41), encoded by k141_55_51.
- CDP-1,2-ditetradecanoylglycerol + Glycerol 3-phosphate => CMP + H+ + Phosphatidylglycerophosphate (ditetradecanoyl, n-C14:0) in the cytosol. Phosphatidylglycerol synthase (n-C14:0), encoded by k141_10_84 or k141_39_86.
- H2O + Phosphatidylglycerophosphate (ditetradecanoyl, n-C14:0) => Phosphatidylglycerol (ditetradecanoyl, n-C14:0) + Phosphate in the cytosol. Phosphatidylglycerol phosphate phosphatase (n-C14:0), no gene assigned.
- 1,2-Diacyl-sn-glycerol (ditetradec-7-enoyl, n-C14:1) + ATP => ADP + H+ + 1,2-ditetradec-7-enoyl-sn-glycerol 3-phosphate in the cytosol. Diacylglycerol kinase (n-C14:1), encoded by k141_58_313.
- Sn-Glycero-3-phosphocholine + H2O => Choline + Glycerol 3-phosphate + H+ in the cytosol. Glycerophosphodiester phosphodiesterase (Glycerophosphocholine) (EC 3.1.4.2, 3.1.4.46), encoded by k141_25_168 or k141_55_102.
- Dodecanoyl-ACP (n-C12:0ACP) + Glycerol 3-phosphate => 1-dodecanoyl-sn-glycerol 3-phosphate + Acyl carrier protein in the cytosol. Glycerol-3-phosphate acyltransferase (C12:0) (EC 2.3.1.15), encoded by k141_28_72 or k141_28_73.
- Glycerol 3-phosphate + Cis-tetradec-7-enoyl-[acyl-carrier protein] (n-C14:1) => 1-tetradec-7-enoyl-sn-glycerol 3-phosphate + Acyl carrier protein in the cytosol. Glycerol-3-phosphate acyltransferase (C14:1) (EC 2.3.1.15), encoded by k141_28_72.
- Glycerol 3-phosphate + Cis-hexadec-9-enoyl-[acyl-carrier protein] (n-C16:1) => 1-hexadec-9-enoyl-sn-glycerol 3-phosphate + Acyl carrier protein in the cytosol. Glycerol-3-phosphate acyltransferase (C16:1) (EC 2.3.1.15), encoded by k141_15_45 or k141_28_72 or k141_28_73.
- Dihydroxyacetone phosphate + H+ + Nicotinamide adenine dinucleotide - reduced <=> Glycerol 3-phosphate + Nicotinamide adenine dinucleotide in the cytosol. Glycerol 3 phosphate dehydrogenase  NAD (EC 1.1.1.8, 1.1.1.94), encoded by k141_25_7 or k141_36_32.
- Glycerol 3-phosphate + Menaquinone 7 => Dihydroxyacetone phosphate + Menaquinol 7 in the cytosol. Glycerol 3 phosphate dehydrogenase  menaquinone 7, encoded by k141_39_83.
- CDP-1,2-dihexadecanoylglycerol + Glycerol 3-phosphate => CMP + H+ + Phosphatidylglycerophosphate (dihexadecanoyl, n-C16:0) in the cytosol. Phosphatidylglycerol synthase (n-C16:0) (EC 2.7.8.5), encoded by k141_10_84 or k141_39_86.
- H2O + Phosphatidylglycerophosphate (dihexadecanoyl, n-C16:0) => Phosphatidylglycerol (dihexadecanoyl, n-C16:0) + Phosphate in the cytosol. Phosphatidylglycerol phosphate phosphatase (n-C16:0) (EC 3.1.3.27), encoded by k141_39_15.
- 2 Phosphatidylglycerol (dihexadecanoyl, n-C16:0) <=> Cardiolipin (tetrahexadecanoyl, n-C16:0) + Glycerol in the cytosol. Cardiolipin synthase (n-C16:0), encoded by k141_25_20.
- CDP-1,2-dihexadecanoylglycerol + Phosphatidylglycerol (dihexadecanoyl, n-C16:0) <=> Cardiolipin (tetrahexadecanoyl, n-C16:0) + CMP + H+ in the cytosol. CLS, no gene assigned.
- CDP-1,2-dioctadecanoylglycerol + Glycerol 3-phosphate => CMP + H+ + Phosphatidylglycerophosphate (dioctadecanoyl, n-C18:0) in the cytosol. Phosphatidylglycerol synthase (n-C18:0) (EC 2.7.8.5), encoded by k141_10_84 or k141_39_86.
- H2O + Phosphatidylglycerophosphate (dioctadecanoyl, n-C18:0) => Phosphatidylglycerol (dioctadecanoyl, n-C18:0) + Phosphate in the cytosol. Phosphatidylglycerol phosphate phosphatase (n-C18:0) (EC 3.1.3.27), no gene assigned.
- CDP-1,2-dioctadec-11-enoylglycerol + Glycerol 3-phosphate => CMP + H+ + Phosphatidylglycerophosphate (dioctadec-11-enoyl, n-C18:1) in the cytosol. Phosphatidylglycerol synthase (n-C18:1) (EC 2.7.8.5), encoded by k141_10_84 or k141_39_86.
- H2O + Phosphatidylglycerophosphate (dioctadec-11-enoyl, n-C18:1) => Phosphatidylglycerol (dioctadec-11-enoyl, n-C18:1) + Phosphate in the cytosol. Phosphatidylglycerol phosphate phosphatase (n-C18:1) (EC 3.1.3.27), no gene assigned.
- Sn-Glycero-3-phosphocholine + H2O => Choline + Glycerol 3-phosphate + H+ in the periplasm. Glycerophosphodiester phosphodiesterase (Glycerophosphocholine) (EC 3.1.4.2, 3.1.4.46), encoded by k141_25_168.
- Sn-Glycero-3-phosphoethanolamine + H2O => Ethanolamine + Glycerol 3-phosphate + H+ in the cytosol. Glycerophosphodiester phosphodiesterase (Glycerophosphoethanolamine) (EC 3.1.4.2, 3.1.4.46), encoded by k141_25_168 or k141_55_102.
- Sn-Glycero-3-phosphoethanolamine + H2O => Ethanolamine + Glycerol 3-phosphate + H+ in the periplasm. Glycerophosphodiester phosphodiesterase (Glycerophosphoethanolamine) (EC 3.1.4.2, 3.1.4.46), encoded by k141_25_168.
- Glycerophosphoserine + H2O => Glycerol 3-phosphate + H+ + L-Serine in the cytosol. Glycerophosphodiester phosphodiesterase (Glycerophosphoserine) (EC 3.1.4.46), encoded by k141_25_168 or k141_55_102.
- Glycerophosphoserine + H2O => Glycerol 3-phosphate + H+ + L-Serine in the periplasm. Glycerophosphodiester phosphodiesterase (Glycerophosphoserine) (EC 3.1.4.46), encoded by k141_25_168.
- Glycerophosphoglycerol + H2O => Glycerol 3-phosphate + Glycerol + H+ in the cytosol. Glycerophosphodiester phosphodiesterase (Glycerophosphoglycerol) (EC 3.1.4.46), encoded by k141_25_168 or k141_55_102.
- Glycerophosphoglycerol + H2O => Glycerol 3-phosphate + Glycerol + H+ in the periplasm. Glycerophosphodiester phosphodiesterase (Glycerophosphoglycerol) (EC 3.1.4.46), encoded by k141_25_168.
- 2 Phosphatidylglycerol (didodecanoyl, n-C12:0) <=> Cardiolipin (tetradodecanoyl, n-C12:0) + Glycerol in the periplasm. Cardiolipin synthase (periplasmic, n-C12:0), encoded by k141_25_20 or k141_60_52.
- Cardiolipin (tetradodecanoyl, n-C12:0) + H2O => H+ + 1,2-didodecanoyl-sn-glycerol 3-phosphate + Phosphatidylglycerol (didodecanoyl, n-C12:0) in the periplasm. Cardiolipin hydrolase (periplasm, n-C12:0), no gene assigned.
- H2O + 1,2-didodecanoyl-sn-glycerol 3-phosphate => 2-dodecanoyl-sn-glycerol 3-phosphate + Dodecanoate (n-C12:0) in the periplasm. Phospholipase A1 (phosphatidate, n-C12:0) (periplasm) (EC 3.1.1.32), no gene assigned.
- 2 Phosphatidylglycerol (ditetradecanoyl, n-C14:0) <=> Cardiolipin (tetratetradecanoyl, n-C14:0) + Glycerol in the periplasm. Cardiolipin synthase (periplasmic, n-C14:0), encoded by k141_25_20 or k141_60_52.
- Cardiolipin (tetratetradecanoyl, n-C14:0) + H2O => H+ + 1,2-ditetradecanoyl-sn-glycerol 3-phosphate + Phosphatidylglycerol (ditetradecanoyl, n-C14:0) in the periplasm. Cardiolipin hydrolase (periplasm, n-C14:0), no gene assigned.
- H2O + 1,2-ditetradecanoyl-sn-glycerol 3-phosphate => 1,2-Diacyl-sn-glycerol (ditetradecanoyl, n-C14:0) + Phosphate in the periplasm. Phosphatidate phosphatase (periplasmic, n-C14:0), no gene assigned.
- 2 Phosphatidylglycerol (ditetradec-7-enoyl, n-C14:1) <=> Cardiolipin (tetratetradec-7-enoyl, n-C14:1) + Glycerol in the periplasm. Cardiolipin synthase (periplasmic, n-C14:1), encoded by k141_25_20 or k141_60_52.
- Cardiolipin (tetratetradec-7-enoyl, n-C14:1) + H2O => H+ + 1,2-ditetradec-7-enoyl-sn-glycerol 3-phosphate + Phosphatidylglycerol (ditetradec-7-enoyl, n-C14:1) in the periplasm. Cardiolipin hydrolase (periplasm, n-C14:1), no gene assigned.
- H2O + 1,2-ditetradec-7-enoyl-sn-glycerol 3-phosphate => 1,2-Diacyl-sn-glycerol (ditetradec-7-enoyl, n-C14:1) + Phosphate in the periplasm. Phosphatidate phosphatase (periplasmic, n-C14:1), no gene assigned.
- H2O + 1,2-ditetradec-7-enoyl-sn-glycerol 3-phosphate => 1-tetradec-7-enoyl-sn-glycerol 3-phosphate + H+ + Tetradecenoate (n-C14:1) in the periplasm. Phospholipase A2 (phosphatidate, n-C14:1) (periplasm) (EC 3.1.1.4), no gene assigned.
- 1-tetradec-7-enoyl-sn-glycerol 3-phosphate + H2O => Glycerol 3-phosphate + H+ + Tetradecenoate (n-C14:1) in the periplasm. Lysophospholipase L1 (2-acylglycerophosphotidate, n-C14:1) (periplasm) (EC 3.1.1.5), no gene assigned.
- 2 Phosphatidylglycerol (dihexadecanoyl, n-C16:0) <=> Cardiolipin (tetrahexadecanoyl, n-C16:0) + Glycerol in the periplasm. Cardiolipin synthase (periplasmic, n-C16:0), encoded by k141_25_20 or k141_60_52.
- Cardiolipin (tetrahexadecanoyl, n-C16:0) + H2O => H+ + 1,2-dihexadecanoyl-sn-glycerol 3-phosphate + Phosphatidylglycerol (dihexadecanoyl, n-C16:0) in the periplasm. Cardiolipin hydrolase (periplasm, n-C16:0), no gene assigned.
- H2O + 1,2-dihexadecanoyl-sn-glycerol 3-phosphate => 1,2-Diacyl-sn-glycerol (dihexadecanoyl, n-C16:0) + Phosphate in the periplasm. Phosphatidate phosphatase (periplasmic, n-C16:0) (EC 3.1.3.4), no gene assigned.
- 2 Phosphatidylglycerol (dihexadec-9-enoyl, n-C16:1) <=> Cardiolipin (tetrahexadec-9-enoyl, n-C16:1) + Glycerol in the periplasm. Cardiolipin synthase (periplasmic, n-C16:1), encoded by k141_25_20 or k141_60_52.
- Cardiolipin (tetrahexadec-9-enoyl, n-C16:1) + H2O => H+ + 1,2-dihexadec-9-enoyl-sn-glycerol 3-phosphate + Phosphatidylglycerol (dihexadec-9-enoyl, n-C16:1) in the periplasm. Cardiolipin hydrolase (periplasm, n-C16:1), no gene assigned.
- H2O + 1,2-dihexadec-9-enoyl-sn-glycerol 3-phosphate => 1,2-Diacyl-sn-glycerol (dihexadec-9-enoyl, n-C16:1) + Phosphate in the periplasm. Phosphatidate phosphatase (periplasmic, n-C16:1), no gene assigned.
- H2O + 1,2-dihexadec-9-enoyl-sn-glycerol 3-phosphate => 1-hexadec-9-enoyl-sn-glycerol 3-phosphate + H+ + Hexadecenoate (n-C16:1) in the periplasm. Phospholipase A2 (phosphatidate, n-C16:1) (periplasm), no gene assigned.
- 1-hexadec-9-enoyl-sn-glycerol 3-phosphate + H2O => Glycerol 3-phosphate + H+ + Hexadecenoate (n-C16:1) in the periplasm. Lysophospholipase L1 (2-acylglycerophosphotidate, n-C16:1) (periplasm), no gene assigned.
- 2 Phosphatidylglycerol (dioctadecanoyl, n-C18:0) <=> Cardiolipin (tetraoctadecanoyl, n-C18:0) + Glycerol in the periplasm. Cardiolipin synthase (periplasmic, n-C18:0), encoded by k141_25_20 or k141_60_52.
- Cardiolipin (tetraoctadecanoyl, n-C18:0) + H2O => H+ + 1,2-dioctadecanoyl-sn-glycerol 3-phosphate + Phosphatidylglycerol (dioctadecanoyl, n-C18:0) in the periplasm. Cardiolipin hydrolase (periplasm, n-C18:0), no gene assigned.
- H2O + 1,2-dioctadecanoyl-sn-glycerol 3-phosphate => 1,2-Diacyl-sn-glycerol (dioctadecanoyl, n-C18:0) + Phosphate in the periplasm. Phosphatidate phosphatase (periplasmic, n-C18:0), no gene assigned.
- 2 Phosphatidylglycerol (dioctadec-11-enoyl, n-C18:1) <=> Cardiolipin (tetraoctadec-11-enoyl, n-C18:1) + Glycerol in the periplasm. Cardiolipin synthase (periplasmic, n-C18:1), encoded by k141_25_20 or k141_60_52.
- Cardiolipin (tetraoctadec-11-enoyl, n-C18:1) + H2O => H+ + 1,2-dioctadec-11-enoyl-sn-glycerol 3-phosphate + Phosphatidylglycerol (dioctadec-11-enoyl, n-C18:1) in the periplasm. Cardiolipin hydrolase (periplasm, n-C18:1), no gene assigned.
- H2O + 1,2-dioctadec-11-enoyl-sn-glycerol 3-phosphate => 1,2-Diacyl-sn-glycerol (dioctadec-11-enoyl, n-C18:1) + Phosphate in the periplasm. Phosphatidate phosphatase (periplasmic, n-C18:1), no gene assigned.
- Sn-Glycero-3-phospho-1-inositol + H2O => Glycerol 3-phosphate + H+ + Myo-Inositol in the cytosol. Glycerophosphodiester phosphodiesterase (Glycerophosphoinositol) (EC 3.1.4.44), encoded by k141_25_168 or k141_55_102.
- Sn-Glycero-3-phospho-1-inositol + H2O => Glycerol 3-phosphate + H+ + Myo-Inositol in the periplasm. Glycerophosphodiester phosphodiesterase (Glycerophosphoinositol) (EC 3.1.4.44), encoded by k141_25_168.
- 2-dodecanoyl-sn-glycerol 3-phosphate + H2O => Dodecanoate (n-C12:0) + Glycerol 3-phosphate + 2 H+ in the cytosol. Lysophospholipase L2 (2-acylglycerophosphotidate, n-C12:0) (EC 3.1.1.5), no gene assigned.
- 2-Acyl-sn-glycero-3-phosphoethanolamine (n-C12:0) + ATP + Dodecanoate (n-C12:0) => AMP + Phosphatidylethanolamine (didodecanoyl, n-C12:0) + Diphosphate in the cytosol. 2-acyl-glycerophospho-ethanolamine acyltransferase (n-C12:0), no gene assigned.
- H2O + Phosphatidylglycerophosphate (didodecanoyl, n-C12:0) => Phosphatidylglycerol (didodecanoyl, n-C12:0) + Phosphate in the periplasm. Phosphatidylglycerol phosphate phosphatase (periplasm, n-C14:0) (EC 3.1.3.27), no gene assigned.
- H2O + Phosphatidylglycerophosphate (ditetradecanoyl, n-C14:0) => Phosphatidylglycerol (ditetradecanoyl, n-C14:0) + Phosphate in the periplasm. Phosphatidylglycerol phosphate phosphatase (periplasm, n-C14:0), no gene assigned.
- H2O + Phosphatidylglycerophosphate (ditetradec-7-enoyl, n-C14:1) => Phosphatidylglycerol (ditetradec-7-enoyl, n-C14:1) + Phosphate in the periplasm. Phosphatidylglycerol phosphate phosphatase (periplasm, n-C14:1), no gene assigned.
- H2O + Phosphatidylglycerophosphate (dihexadecanoyl, n-C16:0) => Phosphatidylglycerol (dihexadecanoyl, n-C16:0) + Phosphate in the periplasm. Phosphatidylglycerol phosphate phosphatase (periplasm, n-C16:0) (EC 3.1.3.27), no gene assigned.
- H2O + Phosphatidylglycerophosphate (dihexadec-9-enoyl, n-C16:1) => Phosphatidylglycerol (dihexadec-9-enoyl, n-C16:1) + Phosphate in the periplasm. Phosphatidylglycerol phosphate phosphatase (periplasm, n-C16:1) (EC 3.1.3.27), no gene assigned.
- H2O + Phosphatidylglycerophosphate (dioctadecanoyl, n-C18:0) => Phosphatidylglycerol (dioctadecanoyl, n-C18:0) + Phosphate in the periplasm. Phosphatidylglycerol phosphate phosphatase (periplasm, n-C18:0) (EC 3.1.3.27), no gene assigned.
- H2O + Phosphatidylglycerophosphate (dioctadec-11-enoyl, n-C18:1) => Phosphatidylglycerol (dioctadec-11-enoyl, n-C18:1) + Phosphate in the periplasm. Phosphatidylglycerol phosphate phosphatase (periplasm, n-C18:1) (EC 3.1.3.27), no gene assigned.
- H2O + Phosphatidylethanolamine (didodecanoyl, n-C12:0) => 2-Acyl-sn-glycero-3-phosphoethanolamine (n-C12:0) + Dodecanoate (n-C12:0) + H+ in the periplasm. Phospholipase A1 (phosphatidylethanolamine, n-C12:0) (periplasm), no gene assigned.
- H2O + Phosphatidylethanolamine (ditetradec-7-enoyl, n-C14:1) => 2-Acyl-sn-glycero-3-phosphoethanolamine (n-C14:1) + H+ + Tetradecenoate (n-C14:1) in the periplasm. Phospholipase A1 (phosphatidylethanolamine, n-C14:1) (periplasm), no gene assigned.
- 1,2-Diacyl-sn-glycerol (dihexadecanoyl, n-C16:0) + ATP => ADP + H+ + 1,2-dihexadecanoyl-sn-glycerol 3-phosphate in the cytosol. Diacylglycerol kinase (n-C16:0) (EC 2.7.1.107), encoded by k141_58_313.
- CTP + H+ + 1,2-dihexadecanoyl-sn-glycerol 3-phosphate => CDP-1,2-dihexadecanoylglycerol + Diphosphate in the cytosol. CDP-diacylglycerol synthetase (n-C16:0) (EC 2.7.7.41), encoded by k141_55_51.
- H2O + 1,2-dihexadecanoyl-sn-glycerol 3-phosphate => 1,2-Diacyl-sn-glycerol (dihexadecanoyl, n-C16:0) + Phosphate in the cytosol. Phosphatidate phosphatase (n-C16:0) (EC 3.1.3.4), encoded by k141_39_15.
- 1,2-Diacyl-sn-glycerol (dioctadecanoyl, n-C18:0) + ATP => ADP + H+ + 1,2-dioctadecanoyl-sn-glycerol 3-phosphate in the cytosol. Diacylglycerol kinase (n-C18:0), encoded by k141_58_313.
- CTP + H+ + 1,2-dioctadecanoyl-sn-glycerol 3-phosphate => CDP-1,2-dioctadecanoylglycerol + Diphosphate in the cytosol. CDP-diacylglycerol synthetase (n-C18:0) (EC 2.7.7.41), encoded by k141_55_51.
- H2O + 1,2-dioctadecanoyl-sn-glycerol 3-phosphate => 1,2-Diacyl-sn-glycerol (dioctadecanoyl, n-C18:0) + Phosphate in the cytosol. Phosphatidate phosphatase (n-C18:0), encoded by k141_39_15.
- 1,2-Diacyl-sn-glycerol (dioctadec-11-enoyl, n-C18:1) + ATP => ADP + H+ + 1,2-dioctadec-11-enoyl-sn-glycerol 3-phosphate in the cytosol. Diacylglycerol kinase (n-C18:1), encoded by k141_58_313.
- CTP + H+ + 1,2-dioctadec-11-enoyl-sn-glycerol 3-phosphate => CDP-1,2-dioctadec-11-enoylglycerol + Diphosphate in the cytosol. CDP-diacylglycerol synthetase (n-C18:1) (EC 2.7.7.41), encoded by k141_55_51.
- H2O + 1,2-dioctadec-11-enoyl-sn-glycerol 3-phosphate => 1,2-Diacyl-sn-glycerol (dioctadec-11-enoyl, n-C18:1) + Phosphate in the cytosol. Phosphatidate phosphatase (n-C18:1), encoded by k141_39_15.

Subsystem: Glycerophospholipid metabolism